One subsystem of 213.62 (emmamglass/PATHGENN), a genome-scale metabolic model of Helicobacter cinaedi: 9 reactions and 6 genes.
The model file names no subsystems; reactions are grouped by the subsystem or pathway that their identifiers have in BiGG, VMH, KEGG or MetaCyc, so a group may be only a fragment of its pathway.
Identifiers like csm:CSUB8521_1494 are KEGG genes, often of other species, which seem to stand in for this genome's matching genes.

reaction | equation | compartment | EC | gene rule | PMID
Methylmalonyl-Coa Epimerase | L-methylmalonyl-CoA <=> D-methylmalonyl-CoA | cytosol | 5.1.99.1 | csm:CSUB8521_1494 or cjb:BN148_1301 | -
Isovaleryl-Coa Dehydrogenase | Isovaleryl-CoA + FAD <=> Dimethylacryloyl-CoA + FADH2 | cytosol | 1.3.8.4, 1.3.99.10, 1.3.99.3 | wsu:WS1829 | -
Valine Transaminase | L-Valine + 2-Oxoglutarate <=> L-Glutamate + 3-Methyl-2-oxobutanoate | cytosol | 2.6.1.42, 2.6.1.6 | hcb:HCBAA847_1353 | -
Isoleucine Transaminase | L-Isoleucine + 2-Oxoglutarate <=> L-Glutamate + 3MOP | cytosol | 2.6.1.42 | hcb:HCBAA847_1353 | -
BRANCHED-CHAINAMINOTRANSFERLEU-RXN | L-Leucine + 2-Oxoglutarate <=> L-Glutamate + 4MOP | cytosol | 2.6.1.42, 2.6.1.6, 2.6.1.67 | hcb:HCBAA847_1353 | -
3-methyl-2-oxobutanoate dehydrogenase, 4-Methyl-2-oxopentanoate transforming | 4MOP + TPP + H+ <=> 3-Methyl-1-hydroxybutyl-TPP + CO2 | cytosol | 1.2.4.4 | stq:Spith_2022 or vbl:L21SP4_02476 | -
3-methyl-2-oxobutanoate dehydrogenase, 3-Methyl-2-oxopentanoate transforming | 3MOP + TPP + H+ <=> 2-Methyl-1-hydroxybutyl-TPP + CO2 | cytosol | 1.2.4.4 | stq:Spith_2022 or vbl:L21SP4_02476 | -
3-methyl-2-oxobutanoate dehydrogenase | TPP + H+ + 3-Methyl-2-oxobutanoate <=> CO2 + 2-Methyl-1-hydroxypropyl-TPP | cytosol | 1.2.4.4 | stq:Spith_2022 or vbl:L21SP4_02476 | -
3-methyl-2-oxobutanoate dehydrogenase, 2-Methyl-1-hydroxypropyl-ThPP transforming | 2-Methyl-1-hydroxypropyl-TPP + Lipoamide <=> TPP + S-(2-Methylpropionyl)-dihydrolipoamide | cytosol | 1.2.4.4 | stq:Spith_2022 or vbl:L21SP4_02476 | -

Genes: stq:Spith_2022, vbl:L21SP4_02476, csm:CSUB8521_1494, cjb:BN148_1301, wsu:WS1829, hcb:HCBAA847_1353

Subsystem: Valine, leucine and isoleucine degradation